MEint10152 (celawson87/reverseEcology): One carbon pool by folate
Organism: an organism or community that the file does not name
4 reactions and 2 genes.
The model file names no subsystems; reactions are grouped by the subsystem or pathway that their identifiers have in BiGG, VMH, KEGG or MetaCyc, so a group may be only a fragment of its pathway.

1. 5,10-methylenetetrahydrofolate:NADP+ oxidoreductase (rxn00907_c), EC 1.5.1.5
   5-10-Methylenetetrahydrofolate + NADP <=> NADPH + 5-10-Methenyltetrahydrofolate  (cytosol)
   Genes: MEint10152_CDS_520 and MEint10152_CDS_520

2. 5,10-Methenyltetrahydrofolate 5-hydrolase(decyclizing) (rxn01211_c), EC 3.5.4.9
   H2O + 5-10-Methenyltetrahydrofolate <=> H+ + 10-Formyltetrahydrofolate  (cytosol)
   Genes: MEint10152_CDS_520 and MEint10152_CDS_520

3. 5,6,7,8-Tetrahydrofolate:NADP+ oxidoreductase (rxn00686_c), EC 1.5.1.3
   Tetrahydrofolate + NADP <=> NADPH + Dihydrofolate + H+  (cytosol)
   Genes: MEint10152_CDS_3472

4. Dihydrofolate:NADP+ oxidoreductase (rxn01602_c), EC 1.5.1.3
   NADP + Dihydrofolate <=> H+ + Folate + NADPH  (cytosol)
   Genes: MEint10152_CDS_3472